L-lysine biosynthesis V in an organism or community that the file does not name
Subsystem of SRR22360819_bin.4 (ParkinsonLab/Chicken_microbiome), a genome-scale metabolic model of an organism or community that the file does not name. It holds 5 reactions and 3 genes.

- NAD + Isocitrate → CO2 + NADH + 2-Oxoglutarate in the cytosol. Isocitrate:NAD+ oxidoreductase (decarboxylating) (EC 1.1.1.87, 1.1.1.286), encoded by k141_172719_1257_2327.
- 2-Oxoglutarate + L-2-Aminoadipate ⇌ L-Glutamate + 2-Oxoadipate in the cytosol. L-2-Aminoadipate:2-oxoglutarate aminotransferase (EC 2.6.1.39), encoded by k141_100002_9413_8256 or k141_28085_10084_11268.
- NAD + Homoisocitrate → CO2 + NADH + 2-Oxoadipate in the cytosol. (1R,2S)-1-hydroxybutane-1,2,4-tricarboxylate:NAD+ oxidoreductase (decarboxylating) (EC 1.1.1.87, 1.1.1.286), encoded by k141_172719_1257_2327.
- NAD + D-threo-Isocitric acid → CO2 + NADH + 2-Oxoglutarate in the cytosol. Isocitrate:NAD+ oxidoreductase (decarboxylating) (EC 1.1.1.87, 1.1.1.286), encoded by k141_172719_1257_2327.
- NAD + D-erythro-Isocitric acid → CO2 + NADH + 2-Oxoglutarate in the cytosol. Isocitrate:NAD+ oxidoreductase (decarboxylating) (EC 1.1.1.87, 1.1.1.286), encoded by k141_172719_1257_2327.